A KEGG organism pathway
Organism: Sturnus vulgaris (common starling) (Eukaryotes > Animals > Birds > Passeriformes) (part 6 of 14)
The steps and any description are KEGG's general ones. This genome's genes are matched to them by orthology.

Reaction sequence 92
6) 3-Methylcrotonyl-CoA <=> 3-Methylglutaconyl-CoA. ATP + 3-Methylcrotonyl-CoA + HCO3- <=> ADP + Orthophosphate + 3-Methylglutaconyl-CoA (R04138, EC 6.4.1.4). Catalysed by 3-methylcrotonyl-CoA carboxylase alpha subunit: MCCC1 (106850324); 3-methylcrotonyl-CoA carboxylase beta subunit: MCCC2 (106859663), 106862214.
7) 3-Methylglutaconyl-CoA <=> (S)-3-Hydroxy-3-methylglutaryl-CoA. (S)-3-Hydroxy-3-methylglutaryl-CoA <=> 3-Methylglutaconyl-CoA + H2O (R02085, EC 4.2.1.18). Catalysed by methylglutaconyl-CoA hydratase: AUH (106848873).
8) (S)-3-Hydroxy-3-methylglutaryl-CoA <=> Acetoacetate. (S)-3-Hydroxy-3-methylglutaryl-CoA <=> Acetyl-CoA + Acetoacetate (R01360, EC 4.1.3.4). Catalysed by hydroxymethylglutaryl-CoA lyase: HMGCLL1 (106849083), HMGCL (106858763).

Reaction sequence 93 (genes listed for only part of it)
1) D-Ribulose 1,5-bisphosphate <=> 2-Phosphoglycolate + 3-Phospho-D-glycerate. Reaction R03140. No gene is listed for this step.
2) 2-Phosphoglycolate <=> Glycolate. 2-Phosphoglycolate + H2O <=> Glycolate + Orthophosphate (R01334, EC 3.1.3.18). Catalysed by phosphoglycolate phosphatase: PGP (106859315).
3) Glycolate + Oxygen <=> Glyoxylate + Hydrogen peroxide (R00475, EC 1.1.3.15). Catalysed by (S)-2-hydroxy-acid oxidase: HAO2 (106857876), HAO1 (106865176).
4) Hydrogen peroxide => Oxygen. 2 Hydrogen peroxide <=> Oxygen + 2 H2O (R00009, EC 1.11.1.6). Catalysed by catalase: CAT (106854761).
5) From the product of step 3: Glyoxylate + L-Glutamate <=> 2-Oxoglutarate + Glycine. Glycine + 2-Oxoglutarate <=> Glyoxylate + L-Glutamate (R00372, EC 2.6.1.44). Catalysed by alanine-glyoxylate transaminase / (R)-3-amino-2-methylpropionate-pyruvate transaminase: AGXT2 (106852679); alanine-glyoxylate transaminase / serine-glyoxylate transaminase / serine-pyruvate transaminase: AGXT (106849637).
* Alternative to step 5: Glyoxylate <=> Glycine. L-Alanine + Glyoxylate <=> Pyruvate + Glycine (R00369, EC 2.6.1.44). Catalysed by alanine-glyoxylate transaminase / (R)-3-amino-2-methylpropionate-pyruvate transaminase: AGXT2; alanine-glyoxylate transaminase / serine-glyoxylate transaminase / serine-pyruvate transaminase: AGXT.
6) Glycine <=> L-Serine. Reaction R00945 (SHMT1, SHMT2), as in step 1 of reaction sequence 34.
7) L-Serine + Glyoxylate <=> Hydroxypyruvate + Glycine (R00588, EC 2.6.1.45). Catalysed by alanine-glyoxylate transaminase / serine-glyoxylate transaminase / serine-pyruvate transaminase: AGXT.
8) Hydroxypyruvate <=> D-Glycerate. D-Glycerate + NAD+ <=> Hydroxypyruvate + NADH + H+ (R01388, EC 1.1.1.81). Catalysed by glyoxylate/hydroxypyruvate reductase: GRHPR (106861539). Alternatively: D-Glycerate + NADP+ <=> Hydroxypyruvate + NADPH + H+ (R01392, EC 1.1.1.79, 1.1.1.81). Catalysed by glyoxylate/hydroxypyruvate reductase: GRHPR.
9) D-Glycerate <=> 3-Phospho-D-glycerate. Reaction R01514. No gene is listed for this step.
10) From the product of step 7: Glycine <=> Ammonia. Reaction R01221 (GLDC, DLD, AMT, GCSH), as in step 4 of reaction sequence 51.

Reaction sequence 94 (genes listed for only part of it)
1) GTP <=> Formamidopyrimidine nucleoside triphosphate. Reaction R00428 (GCH1), as in step 1 of reaction sequence 28.
2) Formamidopyrimidine nucleoside triphosphate <=> 2,5-Diaminopyrimidine nucleoside triphosphate. Reaction R05046 (GCH1), as in step 2 of reaction sequence 28.
3) 2,5-Diaminopyrimidine nucleoside triphosphate <=> 2,5-Diamino-6-(5'-triphosphoryl-3',4'-trihydroxy-2'-oxopentyl)-amino-4-oxopyrimidine. Reaction R05048 (GCH1), as in step 3 of reaction sequence 28.
4) 2,5-Diamino-6-(5'-triphosphoryl-3',4'-trihydroxy-2'-oxopentyl)-amino-4-oxopyrimidine <=> 7,8-Dihydroneopterin 3'-triphosphate. Reaction R04639 (GCH1), as in step 4 of reaction sequence 28.
5) 7,8-Dihydroneopterin 3'-triphosphate <=> Dihydroneopterin phosphate. Reaction R04638. No gene is listed for this step.
6) Dihydroneopterin phosphate <=> 7,8-Dihydroneopterin. Reaction R04621. No gene is listed for this step.
* Alternative to steps 5-6: 7,8-Dihydroneopterin 3'-triphosphate <=> 7,8-Dihydroneopterin. 7,8-Dihydroneopterin 3'-triphosphate + 3 H2O <=> 7,8-Dihydroneopterin + 3 Orthophosphate (R04620, EC 3.1.3.1). Catalysed by alkaline phosphatase: 106850362, 106850408, ALPL (106860530).
7) 7,8-Dihydroneopterin <=> 6-(Hydroxymethyl)-7,8-dihydropterin. Reaction R03504. No gene is listed for this step.
8) 6-(Hydroxymethyl)-7,8-dihydropterin <=> 6-Hydroxymethyl-7,8-dihydropterin diphosphate. Reaction R03503. No gene is listed for this step.
9) From the product of step 7: 6-(Hydroxymethyl)-7,8-dihydropterin <=> Dihydropteroate. Reaction R03066. No gene is listed for this step.
10) From the product of step 8: 6-Hydroxymethyl-7,8-dihydropterin diphosphate <=> Dihydropteroate. Reaction R03067. No gene is listed for this step.
11) Dihydropteroate <=> Dihydrofolate. ATP + Dihydropteroate + L-Glutamate <=> ADP + Orthophosphate + Dihydrofolate (R02237, EC 6.3.2.17). Catalysed by folylpolyglutamate synthase: FPGS (106851314).
12) Dihydrofolate <=> Tetrahydrofolate. Tetrahydrofolate + NAD+ <=> Dihydrofolate + NADH + H+ (R00936, EC 1.5.1.3). Catalysed by dihydrofolate reductase: DHFR (106861535). Alternatively: Tetrahydrofolate + NADP+ <=> Dihydrofolate + NADPH + H+ (R00939, EC 1.5.1.3). Catalysed by dihydrofolate reductase: DHFR.

Reaction sequence 95 (genes listed for only part of it)
1) 1-Phosphatidyl-D-myo-inositol <=> (GlcNAc)1 (Ino-P)1. UDP-N-acetyl-D-glucosamine + 1-Phosphatidyl-D-myo-inositol <=> UDP + G00143 (R05916, EC 2.4.1.198). Catalysed by phosphatidylinositol N-acetylglucosaminyltransferase subunit A: PIGA (106852918); phosphatidylinositol N-acetylglucosaminyltransferase subunit H: PIGH (106849047); phosphatidylinositol N-acetylglucosaminyltransferase subunit C: PIGC (106852238); phosphatidylinositol N-acetylglucosaminyltransferase subunit Q: PIGQ (106860633); phosphatidylinositol N-acetylglucosaminyltransferase subunit P: PIGP (106855764); dolichol phosphate-mannose biosynthesis regulatory protein: DPM2 (106851406); phosphatidylinositol N-acetylglucosaminyltransferase subunit Y: PIGY (106861423).
2) (GlcNAc)1 (Ino-P)1 <=> (GlcN)1 (Ino-P)1. G00143 + H2O <=> G00144 + Acetate (R05917, EC 3.5.1.89). Catalysed by N-acetylglucosaminylphosphatidylinositol deacetylase: PIGL (106853276).
3) (GlcN)1 (Ino-P)1 <=> (GlcN)1 (Ino(acyl)-P)1. Reaction R05918. No gene is listed for this step.
4) (GlcN)1 (Ino(acyl)-P)1 <=> (GlcN)1 (Ino(acyl)-P)1 (Man)1. Dolichyl phosphate D-mannose + G00145 <=> Dolichyl phosphate + G00146 (R05919, EC 2.4.1.-). Catalysed by GPI mannosyltransferase 1 subunit M: PIGM (106858501); GPI mannosyltransferase 1 subunit X: PIGX (106849664).
5) (GlcN)1 (Ino(acyl)-P)1 (Man)1 <=> (GlcN)1 (Ino(acyl)-P)1 (Man)2. G00146 + Dolichyl phosphate D-mannose <=> G13128 + Dolichyl phosphate (R12350, EC 2.4.1.-). Catalysed by GPI mannosyltransferase 2: PIGV (106861867).
6) (GlcN)1 (Ino(acyl)-P)1 (Man)2 <=> (GlcN)1 (Ino(acyl)-P)1 (Man)2 (EtN)1 (P)1. G13128 + Phosphatidylethanolamine <=> G00148 + 1,2-Diacyl-sn-glycerol (R12351, EC 2.7.-.-). Catalysed by GPI ethanolamine phosphate transferase 1: PIGN (106850817).
7) (GlcN)1 (Ino(acyl)-P)1 (Man)2 (EtN)1 (P)1 <=> (GlcN)1 (Ino(acyl)-P)1 (Man)3 (EtN)1 (P)1. Dolichyl phosphate D-mannose + G00148 <=> Dolichyl phosphate + G00149 (R05922, EC 2.4.1.-). Catalysed by GPI mannosyltransferase 3: PIGB (106851834).
8) (GlcN)1 (Ino(acyl)-P)1 (Man)3 (EtN)1 (P)1 <=> (GlcN)1 (Ino(acyl)-P)1 (Man)3 (EtN)2 (P)2. Phosphatidylethanolamine + G00149 <=> 1,2-Diacyl-sn-glycerol + G13044 (R08107, EC 2.7.-.-). Catalysed by GPI ethanolamine phosphate transferase 2/3 subunit F: PIGF (106853809); GPI ethanolamine phosphate transferase 3 subunit O: PIGO (106859056).
9) (GlcN)1 (Ino(acyl)-P)1 (Man)3 (EtN)2 (P)2 <=> (GlcN)1 (Ino(acyl)-P)1 (Man)3 (EtN)3 (P)3. Phosphatidylethanolamine + G13044 <=> 1,2-Diacyl-sn-glycerol + G13152 (R12702, EC 2.7.-.-). Catalysed by GPI ethanolamine phosphate transferase 2/3 subunit F: PIGF; ethanolamine phosphate transferase 2 subunit G: PIGG (106856789).

Reaction sequence 96 (genes listed for only part of it)
1) L-Tryptophan <=> L-Formylkynurenine. Reaction R00678 (TDO2, IDO2), as in step 1 of reaction sequence 22.
2) L-Formylkynurenine <=> L-Kynurenine. Reaction R01959 (AFMID), as in step 2 of reaction sequence 22.
3) L-Kynurenine <=> 3-Hydroxy-L-kynurenine. Reaction R01960 (KMO), as in step 3 of reaction sequence 22.
4) 3-Hydroxy-L-kynurenine <=> 3-Hydroxyanthranilate. Reaction R02668 (KYNU), as in step 4 of reaction sequence 22.
5) 3-Hydroxyanthranilate <=> 2-Amino-3-carboxymuconate semialdehyde. Reaction R02665 (HAAO), as in step 5 of reaction sequence 22.
6) 2-Amino-3-carboxymuconate semialdehyde <=> Quinolinate. Quinolinate + H2O <=> 2-Amino-3-carboxymuconate semialdehyde (R04293). Non-enzymatic.
7) Quinolinate <=> Nicotinate D-ribonucleotide. Reaction R03348. No gene is listed for this step.
8) Nicotinate D-ribonucleotide <=> Deamino-NAD+. ATP + Nicotinate D-ribonucleotide <=> Diphosphate + Deamino-NAD+ (R03005, EC 2.7.7.1, 2.7.7.18). Catalysed by nicotinamide mononucleotide adenylyltransferase: NMNAT3 (106849573), NMNAT2 (106859450), NMNAT1 (106862705).
9) Deamino-NAD+ <=> NAD+. ATP + Deamino-NAD+ + L-Glutamine + H2O <=> AMP + Diphosphate + NAD+ + L-Glutamate (R00257, EC 6.3.5.1). Catalysed by NAD+ synthase (glutamine-hydrolysing): NADSYN1 (106854787).

Reaction sequence 97 (genes listed for only part of it)
1) Pregnenolone <=> 17alpha-Hydroxypregnenolone. Reaction R03783 (CYP17A1), as in step 1 of reaction sequence 25.
2) 17alpha-Hydroxypregnenolone <=> 17alpha-Hydroxyprogesterone. 17alpha-Hydroxypregnenolone + NAD+ <=> 17alpha-Hydroxyprogesterone + NADH + H+ (R03327, EC 1.1.1.145, 5.3.3.1). Catalysed by 3beta-hydroxy-Delta5-steroid dehydrogenase / steroid Delta-isomerase: 106857875.
3) 17alpha-Hydroxyprogesterone <=> 5alpha-Pregnan-17alpha-ol-3,20-dione. 5alpha-Pregnan-17alpha-ol-3,20-dione + NADP+ <=> 17alpha-Hydroxyprogesterone + NADPH + H+ (R13215, EC 1.3.1.22). Catalysed by 3-oxo-5-alpha-steroid 4-dehydrogenase 1: SRD5A1.
4) 5alpha-Pregnan-17alpha-ol-3,20-dione <=> 5alpha-Pregnane-3alpha,17alpha-diol-20-one. Reaction R13216 or R13217. No gene is listed for this step.
5) 5alpha-Pregnane-3alpha,17alpha-diol-20-one <=> Androsterone. 5alpha-Pregnane-3alpha,17alpha-diol-20-one + [Reduced NADPH---hemoprotein reductase] + Oxygen <=> Androsterone + Acetate + [Oxidized NADPH---hemoprotein reductase] + H2O (R13218, EC 1.14.14.32). Catalysed by steroid 17alpha-monooxygenase / 17alpha-hydroxyprogesterone deacetylase: CYP17A1.
6) Androsterone <=> Androstan-3alpha,17beta-diol. Androstan-3alpha,17beta-diol + NAD+ <=> Androsterone + NADH + H+ (R13039, EC 1.1.1.-). Catalysed by hydroxysteroid 17beta dehydrogenase 11: 106854820. Alternatively: Androsterone + NADPH + H+ <=> Androstan-3alpha,17beta-diol + NADP+ (R13219, EC 1.1.1.64). Catalysed by testosterone 17beta-dehydrogenase (NADP+): HSD17B3.
7) Androstan-3alpha,17beta-diol <=> Dihydrotestosterone. Androstan-3alpha,17beta-diol + NAD+ <=> Dihydrotestosterone + NADH + H+ (R04330, EC 1.1.1.-). Catalysed by 11-cis-retinol dehydrogenase / 3alpha-hydroxysteroid dehydrogenase: RDH5 (106863807).

Reaction sequence 98
1) L-Glutamine <=> Carbamoyl phosphate. 2 ATP + L-Glutamine + HCO3- + H2O <=> 2 ADP + Orthophosphate + L-Glutamate + Carbamoyl phosphate (R00575, EC 6.3.5.5). Catalysed by carbamoyl-phosphate synthase / aspartate carbamoyltransferase / dihydroorotase: CAD (106860398).
2) Carbamoyl phosphate <=> N-Carbamoyl-L-aspartate. Carbamoyl phosphate + L-Aspartate <=> Orthophosphate + N-Carbamoyl-L-aspartate (R01397, EC 2.1.3.2). Catalysed by carbamoyl-phosphate synthase / aspartate carbamoyltransferase / dihydroorotase: CAD.
3) N-Carbamoyl-L-aspartate <=> (S)-Dihydroorotate. (S)-Dihydroorotate + H2O <=> N-Carbamoyl-L-aspartate (R01993, EC 3.5.2.3). Catalysed by carbamoyl-phosphate synthase / aspartate carbamoyltransferase / dihydroorotase: CAD.
4) (S)-Dihydroorotate <=> Orotate. (S)-Dihydroorotate + Quinone <=> Orotate + Hydroquinone (R01868, EC 1.3.5.2). Catalysed by dihydroorotate dehydrogenase: DHODH (106861255).
5) Orotate + 5-Phospho-alpha-D-ribose 1-diphosphate <=> Orotidine 5'-phosphate. Orotidine 5'-phosphate + Diphosphate <=> Orotate + 5-Phospho-alpha-D-ribose 1-diphosphate (R01870, EC 2.4.2.10). Catalysed by uridine monophosphate synthetase: UMPS (106850458).
6) Orotidine 5'-phosphate <=> UMP. Orotidine 5'-phosphate <=> UMP + CO2 (R00965, EC 4.1.1.23). Catalysed by uridine monophosphate synthetase: UMPS.

Reaction sequence 99 (genes listed for only part of it)
1) Propanoyl-CoA <=> Propenoyl-CoA. Electron-transferring flavoprotein + Propanoyl-CoA <=> Reduced electron-transferring flavoprotein + Propenoyl-CoA (R04432, EC 1.3.8.1). Catalysed by butyryl-CoA dehydrogenase: ACADS. Alternatively: Propanoyl-CoA + Oxygen <=> Propenoyl-CoA + Hydrogen peroxide (R12356, EC 1.3.3.6). Catalysed by acyl-CoA oxidase: ACOX1, ACOX3.
2) Propenoyl-CoA <=> 3-Hydroxypropionyl-CoA. 3-Hydroxypropionyl-CoA <=> Propenoyl-CoA + H2O (R03045, EC 4.2.1.17). Catalysed by enoyl-CoA hydratase: ECHS1; enoyl-CoA hydratase / 3-hydroxyacyl-CoA dehydrogenase / 3,2-trans-enoyl-CoA isomerase: EHHADH; enoyl-CoA hydratase / long-chain 3-hydroxyacyl-CoA dehydrogenase: HADHA.
3) 3-Hydroxypropionyl-CoA <=> 3-Hydroxypropanoate. 3-Hydroxypropanoate + CoA <=> 3-Hydroxypropionyl-CoA + H2O (R03158, EC 3.1.2.4). Catalysed by 3-hydroxyisobutyryl-CoA hydrolase: HIBCH (106855914).
4) 3-Hydroxypropanoate <=> 3-Oxopropanoate. Reaction R01608. No gene is listed for this step.
5) 3-Oxopropanoate <=> Acetyl-CoA. 3-Oxopropanoate + CoA + NAD+ <=> Acetyl-CoA + CO2 + NADH + H+ (R00705, EC 1.2.1.18, 1.2.1.27). Catalysed by malonate-semialdehyde dehydrogenase (acetylating) / methylmalonate-semialdehyde dehydrogenase: ALDH6A1 (106861804). Alternatively: 3-Oxopropanoate + CoA + NADP+ <=> Acetyl-CoA + CO2 + NADPH + H+ (R00706, EC 1.2.1.18). Catalysed by malonate-semialdehyde dehydrogenase (acetylating) / methylmalonate-semialdehyde dehydrogenase: ALDH6A1.

Reaction sequence 100 (genes listed for only part of it)
1) L-Glutamyl-tRNA(Glu) <=> (S)-4-Amino-5-oxopentanoate. Reaction R04109. No gene is listed for this step.
2) (S)-4-Amino-5-oxopentanoate <=> 5-Aminolevulinate. Reaction R02272. No gene is listed for this step.
3) 5-Aminolevulinate <=> Porphobilinogen. Reaction R00036 (ALAD), as in step 2 of reaction sequence 18.
4) Porphobilinogen <=> Hydroxymethylbilane. Reaction R00084 (HMBS), as in step 3 of reaction sequence 18.
5) Hydroxymethylbilane <=> Uroporphyrinogen III. Reaction R03165 (UROS), as in step 4 of reaction sequence 18.
6) Uroporphyrinogen III <=> Coproporphyrinogen III. Reaction R03197 (UROD), as in step 5 of reaction sequence 18.
7) Coproporphyrinogen III <=> Coproporphyrin III. Coproporphyrinogen III + 3 Oxygen <=> Coproporphyrin III + 3 Hydrogen peroxide (R04178, EC 1.3.3.15). Catalysed by protoporphyrinogen/coproporphyrinogen III oxidase: PPOX.
8) Coproporphyrin III <=> Fe-coproporphyrin III. Fe-coproporphyrin III + 2 H+ <=> Coproporphyrin III + Fe2+ (R11329, EC 4.99.1.9). Catalysed by protoporphyrin/coproporphyrin ferrochelatase: FECH.
9) Fe-coproporphyrin III <=> Heme. Reaction R11522. No gene is listed for this step.

Reaction sequence 101 (genes listed for only part of it)
1) [Protein]-L-serine + UDP-N-acetyl-D-galactosamine <=> Tn antigen. UDP-N-acetyl-D-galactosamine + [Protein]-L-serine <=> UDP + Tn antigen (R05907, EC 2.4.1.41). Catalysed by polypeptide N-acetylgalactosaminyltransferase: GALNT16 (106849035), GALNT11 (106851615), GALNT2 (106852015), GALNT9 (106852335), GALNT12 (106852478), GALNT10 (106852947), GALNT14 (106853934), GALNT3 (106855887), GALNT17 (106856258), GALNT18 (106856836), GALNT7 (106857715), GALNTL6 (106857729), GALNT1 (106860227), GALNT4 (106860874), GALNT5 (106861910), GALNT15 (106864219), GALNT6 (106864412).
2) Tn antigen <=> Thomsen-Friedenreich antigen. UDP-D-galactose + Tn antigen <=> UDP + Thomsen-Friedenreich antigen (R05908, EC 2.4.1.122). Catalysed by glycoprotein-N-acetylgalactosamine 3-beta-galactosyltransferase: C1GALT1 (106854517), 106862643; C1GALT1-specific chaperone 1: C1GALT1C1 (106859303).
3) Thomsen-Friedenreich antigen <=> (Gal)1 (GalNAc)1 (GlcNAc)1 (Ser/Thr)1. UDP-N-acetyl-D-glucosamine + Thomsen-Friedenreich antigen <=> UDP + G00025 (R05912, EC 2.4.1.102). Catalysed by beta-1,3-galactosyl-O-glycosyl-glycoprotein beta-1,6-N-acetylglucosaminyltransferase: GCNT1 (106848753); N-acetylglucosaminyltransferase 3, mucin type: GCNT3 (106851796); beta-1,6-N-acetylglucosaminyltransferase 4: GCNT4 (106859454).
4) From the product of step 1: Tn antigen <=> (GalNAc)1 (GlcNAc)1 (Ser/Thr)1. Reaction R05909. No gene is listed for this step.
5) (GalNAc)1 (GlcNAc)1 (Ser/Thr)1 <=> (GalNAc)1 (GlcNAc)2 (Ser/Thr)1. UDP-N-acetyl-D-glucosamine + G00028 <=> UDP + G00029 (R05915, EC 2.4.1.148). Catalysed by N-acetylglucosaminyltransferase 3, mucin type: GCNT3.
6) From the product of step 1: Tn antigen <=> (GalNAc)1 (GlcNAc)1 (Ser/Thr)1. UDP-N-acetyl-D-glucosamine + Tn antigen <=> UDP + G00031 (R05910, EC 2.4.1.102). Catalysed by beta-1,3-galactosyl-O-glycosyl-glycoprotein beta-1,6-N-acetylglucosaminyltransferase: GCNT1.

Reaction sequence 102 (genes listed for only part of it)
1) Progesterone <=> 17alpha-Hydroxyprogesterone. Progesterone + [Reduced NADPH---hemoprotein reductase] + Oxygen <=> 17alpha-Hydroxyprogesterone + [Oxidized NADPH---hemoprotein reductase] + H2O (R02211, EC 1.14.14.19). Catalysed by steroid 17alpha-monooxygenase / 17alpha-hydroxyprogesterone deacetylase: CYP17A1.
2) 17alpha-Hydroxyprogesterone <=> 11-Deoxycortisol. 17alpha-Hydroxyprogesterone + [Reduced NADPH---hemoprotein reductase] + Oxygen <=> 11-Deoxycortisol + [Oxidized NADPH---hemoprotein reductase] + H2O (R03326, EC 1.14.14.16). Catalysed by steroid 21-monooxygenase: CYP21A2 (106862383).
3) 11-Deoxycortisol <=> Cortisol. Reaction R02843. No gene is listed for this step.
4) Cortisol <=> Cortisone. Cortisol + NAD+ <=> Cortisone + NADH + H+ (R02834, EC 1.1.1.-). Catalysed by corticosteroid 11-beta-dehydrogenase isozyme 2: HSD11B2 (106855805). Alternatively: Cortisol + NADP+ <=> Cortisone + NADPH + H+ (R02836, EC 1.1.1.146). Catalysed by corticosteroid 11-beta-dehydrogenase isozyme 1: HSD11B1L (106857111), 106863027, 106863037.

Reaction sequence 103
1) Octanoyl-[acp] <=> [Lipoyl-carrier protein E2]-N6-octanoyl-L-lysine. Octanoyl-[acp] + Lipoyl-carrier protein E2 <=> [Lipoyl-carrier protein E2]-N6-octanoyl-L-lysine + Acyl-carrier protein (R12427, EC 2.3.1.181). Catalysed by lipoyltransferase 1: LIPT1.
2) [Lipoyl-carrier protein E2]-N6-octanoyl-L-lysine <=> Enzyme N6-(dihydrolipoyl)lysine. [Lipoyl-carrier protein E2]-N6-octanoyl-L-lysine + [Fe-S] cluster scaffold protein carrying a [4Fe-4S]2+ cluster + 2 S-Adenosyl-L-methionine + 2 Reduced [2Fe-2S] ferredoxin + 8 H+ <=> Enzyme N6-(dihydrolipoyl)lysine + [Fe-S] cluster scaffold protein + 2 Hydrogen sulfide + 4 Fe2+ + 2 L-Methionine + 2 5'-Deoxyadenosine + 2 Oxidized [2Fe-2S] ferredoxin (R12423, EC 2.8.1.8). Catalysed by lipoyl synthase: LIAS.
3) From the substrate of step 1: Octanoyl-[acp] <=> [Glycine cleavage system H]-N6-octanoyl-L-lysine. Reaction R12428 (LIPT2), as in step 1 of reaction sequence 76.
4) [Glycine cleavage system H]-N6-octanoyl-L-lysine <=> Dihydrolipoylprotein. Reaction R12424 (LIAS), as in step 2 of reaction sequence 76.

Reaction sequence 104 (genes listed for only part of it)
1) Betaine <=> N,N-Dimethylglycine. Reaction R13016. No gene is listed for this step.
2) N,N-Dimethylglycine <=> Sarcosine. Reaction R01565 (DMGDH), as in step 2 of reaction sequence 77.
3) Sarcosine <=> Glycine. Sarcosine + H2O + Oxygen <=> Glycine + Formaldehyde + Hydrogen peroxide (R00610, EC 1.5.3.1). Catalysed by sarcosine oxidase / L-pipecolate oxidase: PIPOX (106853289).
4) Glycine <=> L-Serine. Reaction R00945 (SHMT1, SHMT2), as in step 1 of reaction sequence 34.
5) L-Serine <=> Pyruvate. L-Serine <=> Pyruvate + Ammonia (R00220, EC 4.3.1.17, 4.3.1.19). Catalysed by threonine dehydratase: 106861219; L-serine/L-threonine ammonia-lyase: SDSL (106864879).

Reaction sequence 105 (genes listed for only part of it)
1) Cholic acid <=> Choloyl-CoA. Reaction R02794. No gene is listed for this step.
2) Choloyl-CoA <=> Taurocholate. Choloyl-CoA + Taurine <=> CoA + Taurocholate (R03720, EC 2.3.1.65). Catalysed by bile acid-CoA:amino acid N-acyltransferase: 106854675.
3) From the product of step 1: Choloyl-CoA <=> Glycocholate. Choloyl-CoA + Glycine <=> CoA + Glycocholate (R03718, EC 2.3.1.65). Catalysed by bile acid-CoA:amino acid N-acyltransferase: 106854675.

Reaction sequence 106 (genes listed for only part of it)
1) Phosphatidate <=> CDP-diacylglycerol. CTP + Phosphatidate <=> Diphosphate + CDP-diacylglycerol (R01799, EC 2.7.7.41). Catalysed by phosphatidate cytidylyltransferase: CDS1 (106854860), CDS2 (106862861).
2) CDP-diacylglycerol <=> Phosphatidylserine. Reaction R01800. No gene is listed for this step.
3) Phosphatidylserine <=> Phosphatidylethanolamine. Phosphatidylserine <=> Phosphatidylethanolamine + CO2 (R02055, EC 4.1.1.65). Catalysed by phosphatidylserine decarboxylase: PISD (106864924).

Further reactions
* Obtusifoliol <=> 4alpha-Methyl-5alpha-ergosta-8,14,24(28)-trien-3beta-ol. Obtusifoliol + 3 [Reduced NADPH---hemoprotein reductase] + 3 Oxygen <=> 4alpha-Methyl-5alpha-ergosta-8,14,24(28)-trien-3beta-ol + Formate + 3 [Oxidized NADPH---hemoprotein reductase] + 4 H2O (R05731, EC 1.14.14.154). Catalysed by sterol 14alpha-demethylase: CYP51A1.
* 4alpha-Methylfecosterol <=> 24-Methylenelophenol (R07484, EC 5.3.3.5). Catalysed by cholestenol Delta-isomerase: EBP.
* Delta7-Avenasterol <=> 5-Dehydroavenasterol. Delta7-Avenasterol + 2 Ferrocytochrome b5 + Oxygen + 2 H+ <=> 5-Dehydroavenasterol + 2 Ferricytochrome b5 + 2 H2O (R07486, EC 1.14.19.20). Catalysed by Delta7-sterol 5-desaturase: SC5D.
* 5-Dehydroavenasterol <=> Isofucosterol (R07487, EC 1.3.1.21). Catalysed by 7-dehydrocholesterol reductase: DHCR7.
* Isofucosterol <=> beta-Sitosterol. Isofucosterol + NADPH + H+ <=> beta-Sitosterol + NADP+ (R07488, EC 1.3.1.-). Catalysed by Delta24-sterol reductase: DHCR24.
* Episterol <=> 5-Dehydroepisterol. Episterol + 2 Ferrocytochrome b5 + Oxygen + 2 H+ <=> 5-Dehydroepisterol + 2 Ferricytochrome b5 + 2 H2O (R07491, EC 1.14.19.20). Catalysed by Delta7-sterol 5-desaturase: SC5D.
* 5-Dehydroepisterol <=> 24-Methylenecholesterol (R07492, EC 1.3.1.21). Catalysed by 7-dehydrocholesterol reductase: DHCR7.
* 24-Methylenecholesterol <=> Campesterol. 24-Methylenecholesterol + NADPH + H+ <=> Campesterol + NADP+ (R07493, EC 1.3.1.-). Catalysed by Delta24-sterol reductase: DHCR24.
* (3S)-Citramalyl-CoA <=> Acetyl-CoA + Pyruvate (R00237, EC 4.1.3.25). Catalysed by (S)-citramalyl-CoA lyase: CLYBL (106851415).
* OPC8-CoA <=> trans-2-Enoyl-OPC8-CoA. OPC8-CoA + FAD <=> trans-2-Enoyl-OPC8-CoA + FADH2 (R07888, EC 1.3.3.6). Catalysed by acyl-CoA oxidase: ACOX1, ACOX3.
* 3-Oxo-OPC8-CoA <=> OPC6-CoA. OPC6-CoA + Acetyl-CoA <=> CoA + 3-Oxo-OPC8-CoA (R07891, EC 2.3.1.16). Catalysed by acetyl-CoA acyltransferase 1: ACAA1.
* OPC6-CoA <=> trans-2-Enoyl-OPC6-CoA. OPC6-CoA + FAD <=> trans-2-Enoyl-OPC6-CoA + FADH2 (R07892, EC 1.3.3.6). Catalysed by acyl-CoA oxidase: ACOX1, ACOX3.
* 3-Oxo-OPC6-CoA <=> OPC4-CoA. OPC4-CoA + Acetyl-CoA <=> CoA + 3-Oxo-OPC6-CoA (R07895, EC 2.3.1.16). Catalysed by acetyl-CoA acyltransferase 1: ACAA1.
* OPC4-CoA <=> trans-2-Enoyl-OPC4-CoA. OPC4-CoA + FAD <=> trans-2-Enoyl-OPC4-CoA + FADH2 (R07896, EC 1.3.3.6). Catalysed by acyl-CoA oxidase: ACOX1, ACOX3.
* 3-Oxo-OPC4-CoA <=> (+)-7-Isojasmonic acid CoA. (+)-7-Isojasmonic acid CoA + Acetyl-CoA <=> CoA + 3-Oxo-OPC4-CoA (R07899, EC 2.3.1.16). Catalysed by acetyl-CoA acyltransferase 1: ACAA1.
* Pyruvate <=> Oxaloacetate. ATP + Pyruvate + HCO3- <=> ADP + Orthophosphate + Oxaloacetate (R00344, EC 6.4.1.1). Catalysed by pyruvate carboxylase: PC (106863557).
* Citrate <=> Acetyl-CoA. ATP + Citrate + CoA <=> ADP + Orthophosphate + Acetyl-CoA + Oxaloacetate (R00352, EC 2.3.3.8). Catalysed by ATP citrate (pro-S)-lyase: ACLY (106858673).
* (2S)-Ethylmalonyl-CoA <=> (2R)-Ethylmalonyl-CoA (R09979, EC 5.1.99.1). Catalysed by methylmalonyl-CoA/ethylmalonyl-CoA epimerase: MCEE.
* 2-Oxoglutarate <=> L-Glutamate. L-Glutamate + NADP+ + H2O <=> 2-Oxoglutarate + Ammonia + NADPH + H+ (R00248, EC 1.4.1.3). Catalysed by glutamate dehydrogenase (NAD(P)+): GLUD1 (106854209).
* D-Erythrose 4-phosphate + Glycerone phosphate <=> Sedoheptulose 1,7-bisphosphate. Sedoheptulose 1,7-bisphosphate <=> Glycerone phosphate + D-Erythrose 4-phosphate (R01829, EC 4.1.2.13). Catalysed by fructose-bisphosphate aldolase, class I: ALDOC, 106857637, ALDOA.
* 3-Methyl-2-oxobutanoic acid <=> L-Valine. L-Valine + 2-Oxoglutarate <=> 3-Methyl-2-oxobutanoic acid + L-Glutamate (R01214, EC 2.6.1.42). Catalysed by branched-chain amino acid aminotransferase: BCAT1.
* (S)-3-Methyl-2-oxopentanoic acid <=> L-Isoleucine. L-Isoleucine + 2-Oxoglutarate <=> (S)-3-Methyl-2-oxopentanoic acid + L-Glutamate (R02199, EC 2.6.1.42). Catalysed by branched-chain amino acid aminotransferase: BCAT1.
* D-Glycerate <=> 2-Phospho-D-glycerate. D-Glycerate + ATP <=> 2-Phospho-D-glycerate + ADP (R08572, EC 2.7.1.165). Catalysed by glycerate 2-kinase: GLYCTK (106849188).
* L-Glutamate <=> L-Glutamyl-tRNA(Glu). tRNA(Glu) + L-Glutamate + ATP <=> L-Glutamyl-tRNA(Glu) + Diphosphate + AMP (R05578, EC 6.1.1.17). Catalysed by glutamyl-tRNA synthetase: EARS2 (106859283); bifunctional glutamyl/prolyl-tRNA synthetase: EPRS1 (106853573).
* Malonyl-[acp] methyl ester <=> 3-Ketoglutaryl-[acp] methyl ester. Malonyl-[acp] methyl ester + Malonyl-[acyl-carrier protein] <=> 3-Ketoglutaryl-[acp] methyl ester + CO2 + Acyl-carrier protein (R10115, EC 2.3.1.179). Catalysed by 3-oxoacyl-[acyl-carrier-protein] synthase II: OXSM.
* Glutaryl-[acp] methyl ester <=> 3-Ketopimeloyl-[acp] methyl ester. Glutaryl-[acp] methyl ester + Malonyl-[acyl-carrier protein] <=> 3-Ketopimeloyl-[acp] methyl ester + CO2 + Acyl-carrier protein (R10119, EC 2.3.1.179). Catalysed by 3-oxoacyl-[acyl-carrier-protein] synthase II: OXSM.
* alpha-D-Sedoheptulopyranose 7-phosphate <=> 2-epi-5-epi-Valiolone. alpha-D-Sedoheptulopyranose 7-phosphate <=> 2-epi-5-epi-Valiolone + Orthophosphate (R10937, EC 4.2.3.152). Catalysed by 2-epi-5-epi-valiolone synthase: 106850319.
* Dodecanoyl-[acyl-carrier protein] <=> Dodecanoic acid. Dodecanoyl-[acyl-carrier protein] + H2O <=> Acyl-carrier protein + Dodecanoic acid (R04014, EC 3.1.2.21). Catalysed by medium-chain acyl-[acyl-carrier-protein] hydrolase: OLAH (106852799).
* Uridine <=> alpha-D-Ribose 1-phosphate. Uridine + Orthophosphate <=> Uracil + alpha-D-Ribose 1-phosphate (R01876, EC 2.4.2.3). Catalysed by uridine phosphorylase: UPP1 (106850743), UPP2 (106861921).
* Riboflavin <=> FMN. ATP + Riboflavin <=> ADP + FMN (R00549, EC 2.7.1.26). Catalysed by riboflavin kinase: RFK (106848877).
* FMN <=> FAD. ATP + FMN <=> Diphosphate + FAD (R00161, EC 2.7.7.2). Catalysed by FAD synthetase: FLAD1 (106863390).
* 5-Methoxy-2-methyl-3-(all-trans-polyprenyl)benzene-1,4-diol <=> 3-Demethylubiquinol. 5-Methoxy-2-methyl-3-(all-trans-polyprenyl)benzene-1,4-diol + Reduced acceptor + Oxygen <=> 3-Demethylubiquinol + Acceptor + H2O (R12067, EC 1.14.99.60). Catalysed by 3-demethoxyubiquinol 3-hydroxylase: COQ7.
* L-Cystathionine <=> L-Homocysteine. L-Cystathionine + H2O <=> L-Homocysteine + Ammonia + Pyruvate (R01286, EC 4.4.1.13). Catalysed by kynurenine---oxoglutarate transaminase / cysteine-S-conjugate beta-lyase / glutamine---phenylpyruvate transaminase: KYAT1 (106851333), KYAT3 (106857705).
* L-Homocysteine <=> L-Methionine. 5-Methyltetrahydrofolate + L-Homocysteine <=> Tetrahydrofolate + L-Methionine (R00946, EC 2.1.1.13). Catalysed by 5-methyltetrahydrofolate--homocysteine methyltransferase: MTR (106852150).
* Cob(II)yrinate a,c diamide <=> Adenosyl cobyrinate a,c diamide. 2 ATP + 2 Cob(II)yrinate a,c diamide + [Reduced NADPH---hemoprotein reductase] <=> 2 Triphosphate + 2 Adenosyl cobyrinate a,c diamide + [Oxidized NADPH---hemoprotein reductase] (R12184, EC 2.5.1.17). Catalysed by cob(I)alamin adenosyltransferase: MMAB (106852326).
* 5-Carboxy-2-pentenoyl-CoA <=> (3S)-3-Hydroxyadipyl-CoA. 5-Carboxy-2-pentenoyl-CoA + H2O <=> (3S)-3-Hydroxyadipyl-CoA (R06942, EC 4.2.1.17). Catalysed by enoyl-CoA hydratase: ECHS1; enoyl-CoA hydratase / 3-hydroxyacyl-CoA dehydrogenase / 3,2-trans-enoyl-CoA isomerase: EHHADH; enoyl-CoA hydratase / long-chain 3-hydroxyacyl-CoA dehydrogenase: HADHA.
* (3S)-3-Hydroxyadipyl-CoA <=> 3-Oxoadipyl-CoA. (3S)-3-Hydroxyadipyl-CoA + NAD+ <=> 3-Oxoadipyl-CoA + NADH + H+ (R06941, EC 1.1.1.35). Catalysed by 3-hydroxyacyl-CoA dehydrogenase: HADH; enoyl-CoA hydratase / 3-hydroxyacyl-CoA dehydrogenase / 3,2-trans-enoyl-CoA isomerase: EHHADH.
* D-Fructose 6-phosphate <=> D-Mannose 6-phosphate. D-Mannose 6-phosphate <=> D-Fructose 6-phosphate (R00772, EC 5.3.1.8). Catalysed by mannose-6-phosphate isomerase: MPI (106854963).

The pathway described above: Metabolic pathways - Sturnus vulgaris (common starling)
KEGG pathway svg01100
